Path2Models BMID000000140860: Riboflavin metabolism
Organism: Myxococcus xanthus (strain DK 1622)
12 reactions and 15 genes.
The model assigns no subsystems; reactions are grouped by the KEGG pathway of their KEGG reaction, so a group may be only a fragment of its pathway. Arrows are two-way because the pipeline did not curate directions.

reaction | equation | compartment | EC | gene rule | PMID
MNXR55426_i: ATP:FMN adenylyltransferase | H(+) + ATP + flavin mononucleotide <-> diphosphate(3-) + FAD | intracellular | 2.7.7.2 | MXAN_RS28065 or MetaCyc_GIWU_5746_MONOMER | -
MNXR2835_i: GTP 7,8-8,9-dihydrolase (diphosphate-forming) | 3 H2O + GTP <-> 2 H(+) + diphosphate(3-) + formate + 2,5-diamino-4-hydroxy-6-(5-phosphonatoribosylamino)pyrimidine(3-) | intracellular | 3.5.4.25 | ribB or ribA or MetaCyc_GIWU_6266_MONOMER or MetaCyc_GIWU_3380_MONOMER or MetaCyc_GIWU_4177_MONOMER | -
MNXR1583_i: 2,5-Diamino-6-hydroxy-4-(5-phosphoribosylamino)-pyrimidine 2-aminohydrolase | H(+) + H2O + 2,5-diamino-4-hydroxy-6-(5-phosphonatoribosylamino)pyrimidine(3-) <-> NH4(+) + 5-amino-6-(5-phospho-D-ribosylamino)uracil | intracellular | 3.5.4.26 | ribD or MetaCyc_GIWU_4729_MONOMER | -
MNXR745_i: 5-amino-6-(5-phosphoribitylamino)uracil:NADP+ 1'-oxidoreductase | H(+) + 5-amino-6-(5-phospho-D-ribosylamino)uracil + NADPH <-> 5-amino-6-(5-phospho-D-ribitylamino)uracil + NADP(+) | intracellular | 1.1.1.193 | ribD or MetaCyc_GIWU_4729_MONOMER | -
MNXR4352_i: R07280 | 5-amino-6-(D-ribitylamino)uracil + phosphate <-> 5-amino-6-(5-phospho-D-ribitylamino)uracil + H2O | intracellular | 3.1.3.- | - | -
MNXR55424_i: FMNH2:NADP+ oxidoreductase | 2 H(+) + flavin mononucleotide + NADPH <-> FMNH2 + NADP(+) | intracellular | 1.5.1.-, 1.5.1.29, 1.5.1.38, 1.5.1.39 | MetaCyc_GIWU_2217_MONOMER or MetaCyc_GIWU_6446_MONOMER | -
MNXR55201_i: D-ribulose 5-phosphate formate-lyase (L-3,4-dihydroxybutan-2-one 4-phosphate-forming) | H(+) + 1-deoxy-L-glycero-tetrulose 4-phosphate + formate <-> D-ribulose 5-phosphate(2-) | intracellular | 4.1.99.12 | ribB or MetaCyc_GIWU_3380_MONOMER | -
MNXR55877_i: ATP:riboflavin 5'-phosphotransferase | H(+) + flavin mononucleotide + ADP <-> riboflavin + ATP | intracellular | 2.7.1.26 | MXAN_RS28065 or MetaCyc_GIWU_5746_MONOMER | -
MNXR4584_i: 6,7-Dimethyl-8-(1-D-ribityl)lumazine:6,7-dimethyl-8-(1-D-ribityl)lumazine 2,3-butanediyltransferase | H(+) + riboflavin + 5-amino-6-(D-ribitylamino)uracil <-> H(+) + 2 6,7-dimethyl-8-(1-D-ribityl)lumazine | intracellular | 2.5.1.9 | MXAN_RS23145 or MetaCyc_GIWU_4728_MONOMER | -
MNXR55878_i: 5-amino-6-(D-ribitylamino)uracil butanedionetransferase | H(+) + 6,7-dimethyl-8-(1-D-ribityl)lumazine + 2 H2O + phosphate <-> H(+) + 1-deoxy-L-glycero-tetrulose 4-phosphate + 5-amino-6-(D-ribitylamino)uracil | intracellular | 2.5.1.78, 2.5.1.9 | ribH or MetaCyc_GIWU_4727_MONOMER | -
MNXR57281_i: CTP:riboflavin 5'-phosphotransferase | H(+) + CDP + flavin mononucleotide <-> riboflavin + CTP(3-) | intracellular | 2.7.1.161 | MXAN_RS28065 | -
MNXR57056_i: GTP 8,9-hydrolase (phosphate-forming) | 3 H2O + GTP <-> 2 H(+) + 2-amino-5-formylamino-6-(1-D-ribosylamino)pyrimidin-4(3H)-one 5'-phosphate + 2 phosphate | intracellular | 3.5.4.29 | MetaCyc_GIWU_6266_MONOMER | -

Genes: ribB, MetaCyc_GIWU_3380_MONOMER, MXAN_RS28065, MetaCyc_GIWU_5746_MONOMER, ribA, MetaCyc_GIWU_6266_MONOMER, MetaCyc_GIWU_4177_MONOMER, ribD, MetaCyc_GIWU_4729_MONOMER, ribH, MetaCyc_GIWU_4727_MONOMER, MXAN_RS23145, MetaCyc_GIWU_4728_MONOMER, MetaCyc_GIWU_2217_MONOMER, MetaCyc_GIWU_6446_MONOMER